Purine metabolism (De novo) in an organism or community that the file does not name
Subsystem of SRR9222247.asm1 (Gibbons-Lab/2021_microbiome_course_data), a genome-scale metabolic model of an organism or community that the file does not name. It holds 3 reactions and 4 genes.
The model file names no subsystems; reactions are grouped by the subsystem or pathway that their identifiers have in BiGG, VMH, KEGG or MetaCyc, so a group may be only a fragment of its pathway.

- ATP + Glycine + 5-Phospho-beta-D-ribosylamine <=> ADP + N1-(5-Phospho-D-ribosyl)glycinamide + H+ + Phosphate in the cytosol. Phosphoribosylamine---glycine ligase (EC 6.3.4.13), encoded by k79_86_3. KEGG R04144; MetaNetX MNXR103139.
- ATP + 2-(Formamido)-N1-(5-phospho-D-ribosyl)acetamidine => ADP + 5-amino-1-(5-phospho-D-ribosyl)imidazole + Phosphate + H+ in the cytosol. Phosphoribosylformylglycinamidine cyclo-ligase (EC 6.3.3.1), encoded by k79_86_6. Rhea 23032, 23033; MetaNetX MNXR138720.
- 5-amino-1-(5-phospho-D-ribosyl)imidazole + ATP + CO2 + H2O => 5-amino-1-(5-phospho-D-ribosyl)imidazole-4-carboxylate + ADP + 2 H+ + Phosphate in the cytosol. Phosphoribosylaminoimidazole carboxylase  ATP dependent, encoded by k79_86_10 and k79_86_11. MetaNetX MNXR95643.